Pathway: Lysine biosynthesis - Acetobacter pasteurianus 386B
KEGG pathway apk00300
Organism: Acetobacter pasteurianus 386B (Prokaryotes > Bacteria > Alphaproteobacteria > Acetobacter)
Projected from a reference pathway through KEGG orthologs, so not all of it need apply to this organism.
Class: Metabolism > Amino acid metabolism

## Lysine biosynthesis, succinyl-DAP pathway, aspartate => lysine (module M00016, complete in this genome)
1. L-Aspartate => 4-Phospho-L-aspartate. ATP + L-Aspartate <=> ADP + 4-Phospho-L-aspartate (R00480, EC 2.7.2.4). Catalysed by aspartate kinase: lysC (APA386B_2649).
2. 4-Phospho-L-aspartate => L-Aspartate 4-semialdehyde. L-Aspartate 4-semialdehyde + Orthophosphate + NADP+ <=> 4-Phospho-L-aspartate + NADPH + H+ (R02291, EC 1.2.1.11). Catalysed by aspartate-semialdehyde dehydrogenase: asd (APA386B_1512).
3. L-Aspartate 4-semialdehyde => (2S,4S)-4-Hydroxy-2,3,4,5-tetrahydrodipicolinate. L-Aspartate 4-semialdehyde + Pyruvate <=> (2S,4S)-4-Hydroxy-2,3,4,5-tetrahydrodipicolinate + H2O (R10147, EC 4.3.3.7). Catalysed by 4-hydroxy-tetrahydrodipicolinate synthase: dapA (APA386B_2707).
4. (2S,4S)-4-Hydroxy-2,3,4,5-tetrahydrodipicolinate => 2,3,4,5-Tetrahydrodipicolinate. 2,3,4,5-Tetrahydrodipicolinate + NAD+ + H2O <=> (2S,4S)-4-Hydroxy-2,3,4,5-tetrahydrodipicolinate + NADH + H+ (R04198, EC 1.17.1.8). Catalysed by 4-hydroxy-tetrahydrodipicolinate reductase: dapB (APA386B_1776). Alternatively: 2,3,4,5-Tetrahydrodipicolinate + NADP+ + H2O <=> (2S,4S)-4-Hydroxy-2,3,4,5-tetrahydrodipicolinate + NADPH + H+ (R04199, EC 1.17.1.8). Catalysed by 4-hydroxy-tetrahydrodipicolinate reductase: dapB.
5. 2,3,4,5-Tetrahydrodipicolinate => N-Succinyl-2-L-amino-6-oxoheptanedioate. Succinyl-CoA + 2,3,4,5-Tetrahydrodipicolinate + H2O <=> CoA + N-Succinyl-2-L-amino-6-oxoheptanedioate (R04365, EC 2.3.1.117). Catalysed by 2,3,4,5-tetrahydropyridine-2,6-dicarboxylate N-succinyltransferase: dapD (APA386B_2171).
6. N-Succinyl-2-L-amino-6-oxoheptanedioate <=> N-Succinyl-LL-2,6-diaminoheptanedioate. N-Succinyl-LL-2,6-diaminoheptanedioate + 2-Oxoglutarate <=> N-Succinyl-2-L-amino-6-oxoheptanedioate + L-Glutamate (R04475, EC 2.6.1.17). Catalysed by acetylornithine/N-succinyldiaminopimelate aminotransferase: argD (APA386B_2235); N-succinyldiaminopimelate aminotransferase: APA386B_2126.
7. N-Succinyl-LL-2,6-diaminoheptanedioate => LL-2,6-Diaminoheptanedioate. N-Succinyl-LL-2,6-diaminoheptanedioate + H2O <=> Succinate + LL-2,6-Diaminoheptanedioate (R02734, EC 3.5.1.18). Catalysed by succinyl-diaminopimelate desuccinylase: dapE (APA386B_2172).
8. LL-2,6-Diaminoheptanedioate <=> meso-2,6-Diaminoheptanedioate (R02735, EC 5.1.1.7). Catalysed by diaminopimelate epimerase: dapF (APA386B_1274).
9. meso-2,6-Diaminoheptanedioate => L-Lysine. meso-2,6-Diaminoheptanedioate <=> L-Lysine + CO2 (R00451, EC 4.1.1.20). Catalysed by diaminopimelate decarboxylase: lysA (APA386B_2366).

## Further reactions
meso-2,6-Diaminoheptanedioate => UDP-N-acetylmuramoyl-L-alanyl-gamma-D-glutamyl-meso-2,6-diaminopimelate. ATP + UDP-N-acetylmuramoyl-L-alanyl-D-glutamate + meso-2,6-Diaminoheptanedioate <=> ADP + Orthophosphate + UDP-N-acetylmuramoyl-L-alanyl-gamma-D-glutamyl-meso-2,6-diaminopimelate (R02788, EC 6.3.2.13). Catalysed by UDP-N-acetylmuramoyl-L-alanyl-D-glutamate--2,6-diaminopimelate ligase: murE (APA386B_799).
UDP-N-acetylmuramoyl-L-alanyl-gamma-D-glutamyl-meso-2,6-diaminopimelate => UDP-N-acetylmuramoyl-L-alanyl-D-glutamyl-6-carboxy-L-lysyl-D-alanyl-D-alanine. ATP + UDP-N-acetylmuramoyl-L-alanyl-gamma-D-glutamyl-meso-2,6-diaminopimelate + D-Alanyl-D-alanine <=> ADP + Orthophosphate + UDP-N-acetylmuramoyl-L-alanyl-D-glutamyl-6-carboxy-L-lysyl-D-alanyl-D-alanine (R04617, EC 6.3.2.10). Catalysed by UDP-N-acetylmuramoyl-tripeptide--D-alanyl-D-alanine ligase: murF (APA386B_800).
L-Homoserine <=> L-Aspartate 4-semialdehyde. L-Homoserine + NAD+ <=> L-Aspartate 4-semialdehyde + NADH + H+ (R01773, EC 1.1.1.3). Catalysed by homoserine dehydrogenase: hom (APA386B_992).
L-Homoserine <=> L-Aspartate 4-semialdehyde. L-Homoserine + NADP+ <=> L-Aspartate 4-semialdehyde + NADPH + H+ (R01775, EC 1.1.1.3). Catalysed by homoserine dehydrogenase: hom.

## Modules complete in this genome
Lysine biosynthesis, succinyl-DAP pathway, aspartate => lysine (M00016)
